# Glycerolipid metabolism - Lacticaseibacillus paracasei subsp. paracasei 8700:2
KEGG pathway lpi00561
Organism: Lacticaseibacillus paracasei subsp. paracasei 8700:2 (Prokaryotes > Bacteria > Bacilli > Lacticaseibacillus)
Projected from a reference pathway through KEGG orthologs, so not all of it need apply to this organism.
Class: Metabolism > Lipid metabolism

## Reactions
* 1-Acyl-sn-glycerol 3-phosphate => Phosphatidate. Phosphatidate + CoA <=> 1-Acyl-sn-glycerol 3-phosphate + Acyl-CoA (R02241, EC 2.3.1.51). Catalysed by 1-acyl-sn-glycerol-3-phosphate acyltransferase: LBPG_00863.
* Glycerol => sn-Glycerol 3-phosphate. ATP + Glycerol <=> ADP + sn-Glycerol 3-phosphate (R00847, EC 2.7.1.30). Catalysed by glycerol kinase: LBPG_01223, LBPG_02728.
* Acyl phosphate + sn-Glycerol 3-phosphate => 1-Acyl-sn-glycerol 3-phosphate. Acyl phosphate + sn-Glycerol 3-phosphate <=> 1-Acyl-sn-glycerol 3-phosphate + Orthophosphate (R12241, EC 2.3.1.275). Catalysed by acyl phosphate:glycerol-3-phosphate acyltransferase: LBPG_00422.
* 1,2-Diacyl-sn-glycerol => Phosphatidate. ATP + 1,2-Diacyl-sn-glycerol <=> ADP + Phosphatidate (R02240, EC 2.7.1.107). Catalysed by diacylglycerol kinase (ATP): LBPG_00754.
* Diglucosyldiacylglycerol => Glycerophosphoglycoglycerolipid. Phosphatidylglycerol + Diglucosyldiacylglycerol <=> 1,2-Diacyl-sn-glycerol + Glycerophosphoglycoglycerolipid (R05081, EC 2.7.8.20). Catalysed by lipoteichoic acid synthase: LBPG_02966, LBPG_03057.
* Digalactosyl-diacylglycerol => 1,2-Diacyl-3-beta-D-galactosyl-sn-glycerol. Digalactosyl-diacylglycerol + H2O <=> 1,2-Diacyl-3-beta-D-galactosyl-sn-glycerol + D-Galactose (R04470, EC 3.2.1.22). Catalysed by alpha-galactosidase: LBPG_00778, LBPG_02001.
* 1,2-Diacyl-sn-glycerol => 1,2-Diacyl-3-alpha-D-glucosyl-sn-glycerol. UDP-glucose + 1,2-Diacyl-sn-glycerol <=> UDP + 1,2-Diacyl-3-alpha-D-glucosyl-sn-glycerol (R10850, EC 2.4.1.337). Catalysed by 1,2-diacylglycerol 3-alpha-glucosyltransferase: LBPG_02973.
* alpha-Kojibiosyldiacylglycerol => Glycerophosphoglycoglycerolipid. Phosphatidylglycerol + alpha-Kojibiosyldiacylglycerol <=> 1,2-Diacyl-sn-glycerol + Glycerophosphoglycoglycerolipid (R10849, EC 2.7.8.20). Catalysed by lipoteichoic acid synthase: LBPG_02966, LBPG_03057.
* Glycerone => Glycerone phosphate. Phosphoenolpyruvate + Glycerone <=> Pyruvate + Glycerone phosphate (R01012, EC 2.7.1.121). Catalysed by phosphoenolpyruvate---glycerone phosphotransferase subunit DhaK: LBPG_02608; phosphoenolpyruvate---glycerone phosphotransferase subunit DhaL: LBPG_02607; phosphoenolpyruvate---glycerone phosphotransferase subunit DhaM: LBPG_02606.
* Acyl-[acyl-carrier protein] => Acyl phosphate. Acyl-[acyl-carrier protein] + Orthophosphate <=> Acyl phosphate + Acyl-carrier protein (R12240, EC 2.3.1.274). Catalysed by phosphate acyltransferase: LBPG_00889.
